One subsystem of AGORA2 Enterococcus faecalis F1, a genome-scale metabolic model of Enterococcus faecalis F1, version 2.01: 10 reactions and 8 genes.

- D-Fructose 1-phosphate <-> Dihydroxyacetone phosphate + D-Glyceraldehyde in the cytosol. D-Fructose 1-Phosphate D-Glyceraldehyde-3-Phosphate-Lyase (EC 4.1.2.13), encoded by WO1_RS09835.
- L-Rhamnulose 1-phosphate <-> Dihydroxyacetone phosphate + (S)-lactaldehyde in the cytosol. Rhamnulose-1-phosphate aldolase (EC 4.1.2.19), encoded by WO1_RS06175.
- ATP + D-Mannose -> ADP + H+ + D-Mannose 6-phosphate in the cytosol. Hexokinase (D-Mannose:ATP) (EC 2.7.1.1, 2.7.1.7), no gene assigned.
- D-Mannose 6-phosphate <-> D-Fructose 6-phosphate in the cytosol. Mannose-6-Phosphate Isomerase (EC 5.3.1.8), encoded by WO1_RS15305.
- D-Mannitol 1-phosphate + NAD+ <-> D-Fructose 6-phosphate + H+ + NADH in the cytosol. mannitol-1-phosphate 5-dehydrogenase (EC 1.1.1.17), encoded by WO1_RS06065.
- NAD+ + D-Sorbitol 6-phosphate <-> D-Fructose 6-phosphate + H+ + NADH in the cytosol. sorbitol-6-phosphate dehydrogenase (EC 1.1.1.140), encoded by WO1_RS03715.
- D-Mannose 1-phosphate <-> D-Mannose 6-phosphate in the cytosol. Phosphomannomutase (EC 5.4.2.8), encoded by WO1_RS14690.
- ATP + D-Fructose -> ADP + D-Fructose 6-phosphate + H+ in the cytosol. Hexokinase (D-Fructose:ATP) (EC 2.7.1.1, 2.7.1.4), no gene assigned.
- L-Rhamnose <-> L-Rhamnulose in the cytosol. L-rhamnose isomerase (EC 5.3.1.14), encoded by WO1_RS06170.
- ATP + L-Rhamnulose -> ADP + H+ + L-Rhamnulose 1-phosphate in the cytosol. rhamnulokinase (EC 2.7.1.5), encoded by WO1_RS06165.

Genes: WO1_RS09835, WO1_RS06065, WO1_RS15305, WO1_RS14690, WO1_RS06170, WO1_RS06165, WO1_RS06175, WO1_RS03715

Subsystem: Fructose and mannose metabolism